Pathway: Peroxisome - Helicobacter pylori oki828
KEGG pathway hpyh04146
Organism: Helicobacter pylori oki828 (Prokaryotes > Bacteria > Campylobacterota > Helicobacter)
Projected from a reference pathway through KEGG orthologs, so not all of it need apply to this organism.
Class: Cellular Processes > Transport and catabolism

Peroxisomes are essential organelles that play a key role in redox signalling and lipid homeostasis. They contribute to many crucial metabolic processes such as fatty acid oxidation, biosynthesis of ether lipids and free radical detoxification. The biogenesis of peroxisomes starts with the early peroxins PEX3, PEX16 and PEX19 and proceeds via several steps. The import of membrane proteins into peroxisomes needs PEX19 for recognition, targeting and insertion via docking at PEX3. Matrix proteins in the cytosol are recognized by peroxisomal targeting signals (PTS) and transported to the docking complex at the peroxisomal membrane. Peroxisomes' deficiencies lead to severe and often fatal inherited peroxisomal disorders (PD). PDs are usually classified in two groups. The first group is disorders of peroxisome biogenesis which include Zellweger syndrome, and the second group is single peroxisomal enzyme deficiencies.

## Genes
HPOKI828_07905: isocitrate dehydrogenase [K00031; EC 1.1.1.42]
HPOKI828_02610: catalase [K03781; EC 1.11.1.6]
HPOKI828_04455: catalase [K03781; EC 1.11.1.6]
HPOKI828_05285: superoxide dismutase [K04564; EC 1.15.1.1]
